EMBL GEMs Enterococcus phoeniculicola ATCC BAA 412: Carbohydrates and related molecules
Organism: Enterococcus phoeniculicola ATCC BAA 412
13 reactions and 15 genes.
The model file names no subsystems; reactions are grouped by the subsystem or pathway that their identifiers have in BiGG, VMH, KEGG or MetaCyc, so a group may be only a fragment of its pathway.

1. Arabinose reductase, EC 1.1.1.2, 1.1.1.21
   L-Arabinose + H+ + NADPH <=> NADP+ + L Arabinitol  (cytosol)
   Genes: WP_010767128.1

2. Beta glucosidase  cellobiose, EC 3.2.1.21, 3.2.1.74
   H2O + Cellobiose => 2 D-Glucose  (extracellular space)
   Genes: WP_010768832.1

3. Beta glucosidase  methyl alpha D glucoside, EC 3.2.1.21
   H2O + Alpha Methyl D glucoside => D-Glucose + Methanol  (extracellular space)
   Genes: WP_010768832.1

4. Beta glucosidase, EC 3.2.1.21
   H2O + Beta Methylglucoside => D-Glucose + Methanol  (extracellular space)
   Genes: WP_010768832.1

5. Glyoxalate carboligase, EC 4.1.1.47
   2 Glyoxylate + H+ => CO2 + 2 Hydroxy 3 oxopropanoate  (cytosol)
   Genes: WP_010766818.1

6. 2 hydroxy 3 oxopropionate reductase  NAD, EC 1.1.1, 1.1.1.60
   (R)-Glycerate + NAD+ <=> H+ + NADH + 2 Hydroxy 3 oxopropanoate  (cytosol)
   Genes: WP_010767245.1

7. Inositol catabolic reactions  lumped
   ATP + 2-Inosose => ADP + Dihydroxyacetone phosphate + 2 H+ + Malonate semialdehyde  (cytosol)
   Genes: WP_010767020.1 and WP_010769877.1 and WP_010769881.1 and WP_010769891.1 and WP_010769892.1

8. Alpha N arabinofuranosidase
   3 H2O + Alpha L Arabinan => 3 L-Arabinose  (extracellular space)
   Genes: WP_010767052.1 or WP_034685230.1

9. Methyl cis aconitase
   2-Methylcitrate <=> Methylisocitrate  (cytosol)

10. Maltodextrin glucosidase  dextrin
   2 H2O + Dextrin => 2 D-Glucose  (cytosol)
   Genes: WP_010767500.1

11. B phosphoglucomutase, EC 5.4.2.6
   Beta D glucose 6 phosphate <=> Beta D Glucose 1 phosphate  (cytosol)
   Genes: WP_010768031.1

12. Salicin 6 phosphate glucohydrolase, EC 3.2.1.86
   H2O + Salicin 6-phosphate => D-Glucose 6-phosphate + 2 Hydroxymethyl phenol  (cytosol)
   Genes: WP_010766734.1 or WP_010769307.1

13. D sorbitol dehydrogenase, EC 1.1.99.21
   FAD + D-Sorbitol <=> FADH2 + L Sorbose  (cytosol)